Transport [c, gm] in an organism or community that the file does not name
Subsystem of tarmodelspmobe (hongzhonglu/AlphaGEM), a genome-scale metabolic model of an organism or community that the file does not name. It holds 6 reactions.

- H2O [cytosol] <-> H2O [gm]. H2O transport, cytoplasm-Golgi membrane, no gene assigned. MetaNetX MNXR98641.
- phosphate [cytosol] <-> phosphate [gm]. phosphate transport, cytoplasm-Golgi membrane, no gene assigned. MetaNetX MNXR102871.
- H+ [cytosol] <-> H+ [gm]. H+ transport, cytoplasm-Golgi membrane, no gene assigned. MetaNetX MNXR100765.
- CO2 [cytosol] <-> CO2 [gm]. carbon dioxide transport, cytoplasm-Golgi membrane, no gene assigned. MetaNetX MNXR96810.
- ATP [cytosol] <-> ATP [gm]. ATP transport, cytoplasm-Golgi membrane, no gene assigned. MetaNetX MNXR96140.
- ADP [cytosol] <-> ADP [gm]. ADP transport, cytoplasm-Golgi membrane, no gene assigned. MetaNetX MNXR95484.